Cardiolipin Biosynthesis CL(10:0/10:0/i-16:0/i-21:0) (SMP0597625)

Organism: Rattus norvegicus
Category: Metabolite Pathway / Metabolic
Propagated by homology from SMP0175792

Summary
Cardiolipin (CL) is an important component of the inner mitochondrial membrane where it constitutes about 20% of the total lipid composition. It is essential for the optimal function of numerous enzymes that are involved in mitochondrial energy metabolism (Wikipedia). Cardiolipin biosynthesis occurs mainly in the mitochondria, but there also exists an alternative synthesis route for CDP-diacylglycerol that takes place in the endoplasmic reticulum. This second route may supplement this pathway. All membrane-localized enzymes are coloured dark green in the image. First, dihydroxyacetone phosphate (or glycerone phosphate) from glycolysis is used by the cytosolic enzyme glycerol-3-phosphate dehydrogenase [NAD(+)] to synthesize sn-glycerol 3-phosphate. Second, the mitochondrial outer membrane enzyme glycerol-3-phosphate acyltransferase esterifies an acyl-group to the sn-1 position of sn-glycerol 3-phosphate to form 1-acyl-sn-glycerol 3-phosphate (lysophosphatidic acid or LPA). Third, the enzyme 1-acyl-sn-glycerol-3-phosphate acyltransferase converts LPA into phosphatidic acid (PA or 1,2-diacyl-sn-glycerol 3-phosphate) by esterifying an acyl-group to the sn-2 position of the glycerol backbone. PA is then transferred to the inner mitochondrial membrane to continue cardiolipin synthesis. Fourth, magnesium-dependent phosphatidate cytidylyltransferase catalyzes the conversion of PA into CDP-diacylglycerol. Fifth, CDP-diacylglycerol--glycerol-3-phosphate 3-phosphatidyltransferase synthesizes phosphatidylglycerophosphate (PGP). Sixth, phosphatidylglycerophosphatase and protein-tyrosine phosphatase dephosphorylates PGP to form phosphatidylglycerol (PG). Last, cardiolipin synthase catalyzes the synthesis of cardiolipin by transferring a phosphatidyl group from a second CDP-diacylglycerol to PG. It requires a divalent metal cation cofactor.

References
PMID 15057822, PMID 22673903, PMID 15489334, PMID 15632090